allOutput (diCenzo-GC/S_meliloti_pSymA_swapping): Benzoate degradation
Organism: an organism or community that the file does not name
6 reactions and 13 genes.
The model file names no subsystems; reactions are grouped by the subsystem or pathway that their identifiers have in BiGG, VMH, KEGG or MetaCyc, so a group may be only a fragment of its pathway.

- H+ + 4-Carboxymuconolactone → 3-oxoadipate-enol-lactone + CO2 in the cytosol. 4-Carboxymuconolactone carboxy-lyase (EC 4.1.1.44), encoded by Annotated_BL225C.CDS.11215 or Annotated_BL225C.CDS.12035 or Annotated_BL225C.CDS.13452 or Annotated_BL225C.CDS.11243.
- 3-oxoadipate-enol-lactone + H2O → H+ + 3-Oxoadipate in the cytosol. 4-Carboxymethylbut-3-en-4-olide enol-lactonohydrolase (EC 3.1.1.24), encoded by Annotated_BL225C.CDS.11736 or Annotated_BL225C.CDS.13451 or Annotated_BL225C.CDS.11511.
- O2 + Protocatechuate → 2 H+ + 3-Carboxy-cis,cis-muconate in the cytosol. Protocatechuate:oxygen 3,4-oxidoreductase (decyclizing) (EC 1.13.11.3), encoded by Annotated_BL225C.CDS.13453 or Annotated_BL225C.CDS.13454.
- 4-Carboxymuconolactone ⇌ H+ + 3-Carboxy-cis,cis-muconate in the cytosol. 2-Carboxy-2,5-dihydro-5-oxofuran-2-acetate lyase (decyclizing) (EC 5.5.1.2), encoded by Annotated_BL225C.CDS.13455.
- 2-Hydroxymuconate → 4-Oxalocrotonate in the cytosol. 4-oxalocrotonate tautomerase (EC 5.3.2.-, 5.3.2.6), encoded by Annotated_BL225C.CDS.11310 or Annotated_BL225C.CDS.4523.
- NADP + (S)-3-Hydroxybutyryl-CoA ⇌ H+ + NADPH + Acetoacetyl-CoA in the cytosol. (S)-3-Hydroxybutanoyl-CoA:NADP+ oxidoreductase (EC 1.1.1.157), encoded by Annotated_BL225C.CDS.9608.

Genes: Annotated_BL225C.CDS.11215, Annotated_BL225C.CDS.12035, Annotated_BL225C.CDS.13452, Annotated_BL225C.CDS.11243, Annotated_BL225C.CDS.13453, Annotated_BL225C.CDS.13454, Annotated_BL225C.CDS.13455, Annotated_BL225C.CDS.11310, Annotated_BL225C.CDS.4523, Annotated_BL225C.CDS.9608, Annotated_BL225C.CDS.11736, Annotated_BL225C.CDS.13451, Annotated_BL225C.CDS.11511